EMBL GEMs Libanicoccus massiliensis Marseille P3237: Nitrogen metabolism
Organism: Libanicoccus massiliensis Marseille P3237
3 reactions and 1 gene.
The model file names no subsystems; reactions are grouped by the subsystem or pathway that their identifiers have in BiGG, VMH, KEGG or MetaCyc, so a group may be only a fragment of its pathway.

reaction | equation | compartment | EC | gene rule | PMID
Carbamate kinase | ATP + CO2 + Ammonium ⇌ ADP + Carbamoyl phosphate + 2 H+ | cytosol | 2.7.2.2 | WP_073294329.1 | -
Nitrite Reductase (Ubiquinole-8, periplasm) | 3 Ubiquinol-8 [cytosol] + 2 H+ [periplasm] + Nitrite [periplasm] → 3 Ubiquinone-8 [cytosol] + 2 H2O [periplasm] + Ammonium [periplasm] | several | - | - | -
Nitrite Reductase (Menaquinole-8, periplasm) | 3 Menaquinol 8 [cytosol] + 2 H+ [periplasm] + Nitrite [periplasm] → 3 Menaquinone 8 [cytosol] + 2 H2O [periplasm] + Ammonium [periplasm] | several | - | - | -